De Novo Triacylglycerol Biosynthesis TG(21:0/i-14:0/i-16:0) (SMP0102395, PW103435)

Organism: Mus musculus
Category: Metabolic

Summary:
A triglyceride (TG, triacylglycerol, TAG, or triacylglyceride) is an ester derived from glycerol and three fatty acids. Triglycerides are the main constituents of body fat in humans and other animals, as well as vegetable fat. They are also present in the blood to enable the bidirectional transference of adipose fat and blood glucose from the liver, and are a major component of human skin oils (Wikipedia). De novo biosynthesis of triglycerides is also known as the phosphatidic acid pathway, and it is mainly associated with the liver and adipose tissue. All membrane-localized enzymes are coloured dark green in the image. First, dihydroxyacetone phosphate (or glycerone phosphate) from glycolysis is used by the cytosolic enzyme glycerol-3-phosphate dehydrogenase [NAD(+)] to synthesize sn-glycerol 3-phosphate. Second, the mitochondrial outer membrane enzyme glycerol-3-phosphate acyltransferase esterifies an acyl-group to the sn-1 position of sn-glycerol 3-phosphate to form 1-acyl-sn-glycerol 3-phosphate (lysophosphatidic acid or LPA). The next three steps are localized to the endoplasmic reticulum membrane. The enzyme 1-acyl-sn-glycerol-3-phosphate acyltransferase converts LPA into phosphatidic acid (1,2-diacyl-sn-glycerol 3-phosphate) by esterifying an acyl-group to the sn-2 position of the glycerol backbone. Next, magnesium-dependent phosphatidate phosphatase catalyzes the conversion of phosphatidic acid into diacylglycerol. Last, the enzyme diacylglycerol O-acyltransferase synthesizes triacylglycerol from diacylglycerol and a fatty acyl-CoA.

Steps:
1. NADH + Dihydroxyacetone phosphate + Hydrogen Ion => NAD + Glycerol 3-phosphate; enzyme: Glycerol-3-phosphate dehydrogenase [NAD(+)], cytoplasmic (Gpd1)
2. Heneicosanoyl-CoA + Glycerol 3-phosphate => Coenzyme A + LPA(21:0/0:0); enzyme: Glycerol-3-phosphate acyltransferase 1, mitochondrial (Gpam)
3. Transport: LPA(21:0/0:0) [Mitochondrial Outer Membrane] => LPA(21:0/0:0) [Endoplasmic Reticulum Membrane]
4. LPA(21:0/0:0) + Isotetradecanoyl-CoA => Coenzyme A + PA(21:0/i-14:0); enzyme: 1-acyl-sn-glycerol-3-phosphate acyltransferase beta (Agpat2)
5. Water + PA(21:0/i-14:0) => DG(21:0/i-14:0/0:0) + Phosphate; enzyme: Phosphatidate phosphatase LPIN1 (Lpin1)
6. Isohexadecanoyl-CoA + DG(21:0/i-14:0/0:0) => Coenzyme A + TG(21:0/i-14:0/i-16:0); enzyme: Diacylglycerol O-acyltransferase 1 (Dgat1)

Linked pathways:
Glycolysis via Dihydroxyacetone phosphate

Proteins:
Diacylglycerol O-acyltransferase 1 (Dgat1, Q9Z2A7); Glycerol-3-phosphate acyltransferase 1, mitochondrial (Gpam, Q61586); Phosphatidate phosphatase LPIN1 (Lpin1, Q91ZP3); 1-acyl-sn-glycerol-3-phosphate acyltransferase beta (Agpat2, Q8K3K7); Glycerol-3-phosphate dehydrogenase [NAD(+)], cytoplasmic (Gpd1, P13707)

Metabolites:
Coenzyme A; DG(21:0/i-14:0/0:0); Dihydroxyacetone phosphate; Glycerol 3-phosphate; Heneicosanoyl-CoA; Hydrogen Ion; Isohexadecanoyl-CoA; Isotetradecanoyl-CoA; LPA(21:0/0:0); NAD; NADH; PA(21:0/i-14:0); Phosphate; TG(21:0/i-14:0/i-16:0); Water